One subsystem of 2702.472 (emmamglass/bacterialvaginosis_interactions), a genome-scale metabolic model of Gardnerella vaginalis: 4 reactions and 3 genes.
The model file names no subsystems; reactions are grouped by the subsystem or pathway that their identifiers have in BiGG, VMH, KEGG or MetaCyc, so a group may be only a fragment of its pathway.
Identifiers like gva:HMPREF0424_0288 are KEGG genes, often of other species, which seem to stand in for this genome's matching genes.

- Riboflavin + ATP <-> ADP + FMN in the cytosol. ATP:riboflavin 5'-phosphotransferase (EC 2.7.1.26), encoded by gva:HMPREF0424_0288 or sbr:SY1_23010.
- ATP + FMN -> FAD + PPi in the cytosol. ATP:FMN adenylyltransferase (EC 2.7.7.2), encoded by gva:HMPREF0424_0288 or sbr:SY1_23010.
- 5-Amino-6--5-phosphoribitylaminouracil + H2O -> 4--1-D-Ribitylamino-5-aminouracil + Phosphate in the cytosol. 5-amino-6-(5-phosphoribitylamino)uracil phosphatase (EC 3.1.3.-, 3.1.3.104), encoded by lbw:C3V36_08805.
- FAD + H2O -> FMN + AMP + 2 H+ in the cytosol. FAD nucleotidohydrolase (EC 3.6.1.18, 3.6.1.9), no gene assigned.

Genes: gva:HMPREF0424_0288, sbr:SY1_23010, lbw:C3V36_08805

Subsystem: Riboflavin metabolism